Two-component system - Clostridium sp. LQ25
KEGG pathway clol02020
Organism: Clostridium sp. LQ25 (Prokaryotes > Bacteria > Clostridia > Clostridium)
The steps and any description are KEGG's general ones. This genome's genes are matched to them by orthology.
Only part of this genome's gene assignments is listed here.
Class: Environmental Information Processing > Signal transduction

Two-component signal transduction systems enable bacteria to sense, respond, and adapt to changes in their environment or in their intracellular state. Each two-component system consists of a sensor protein-histidine kinase (HK) and a response regulator (RR). In the prototypical two-component pathway, the sensor HK phosphorylates its own conserved His residue in response to a signal(s) in the environment. Subsequently, the phosphoryl group of HK is transferred onto a specific Asp residue on the RR. The activated RR can then effect changes in cellular physiology, often by regulating gene expression. Two-component pathways thus often enable cells to sense and respond to stimuli by inducing changes in transcription.

Interactions and regulation (reference wiring, genes placed by orthology):
- Key: -> activation, -| inhibition, => induced expression, =| repressed expression, --- binding, -+- dissociation, ..> indirect effect, -/- lost interaction, ... state change.
- Orthophosphate is linked to ONV75_06035 [phoR] (relation type not given)
- ONV75_14025 [yesM]/ONV75_14505 [yesM] -> ONV75_14030 [yesN] (phosphorylation)

Genes:
- kdpA (ONV75_03240): potassium-transporting ATPase potassium-binding subunit [K01546]
- kdpB (ONV75_03245): potassium-transporting ATPase ATP-binding subunit [K01547; EC 7.2.2.6]
- kdpC (ONV75_03250): potassium-transporting ATPase KdpC subunit [K01548]
- wecB (ONV75_02435): UDP-N-acetylglucosamine 2-epimerase (non-hydrolysing) [K01791; EC 5.1.3.14]
- dnaA (ONV75_00005): chromosomal replication initiator protein [K02313]
- rpoN (ONV75_03105): RNA polymerase sigma-54 factor [K03092]
- dltA (ONV75_03385): D-alanine--poly(phosphoribitol) ligase subunit 1 [K03367; EC 6.1.1.13]
- csrA (ONV75_03575): carbon storage regulator [K03563]
- dltD (ONV75_03380): D-alanine transfer protein [K03740]
- dltD (ONV75_16780): D-alanine transfer protein [K03740]
- ONV75_06035: ATP-binding protein [K07636; EC 2.7.13.3]
- spo0A (ONV75_11560): two-component system, response regulator, stage 0 sporulation protein A [K07699]
- ONV75_14025: sensor histidine kinase [K07718; EC 2.7.13.3]
- ONV75_14505: histidine kinase [K07718; EC 2.7.13.3]
- ONV75_14030: response regulator [K07720]
- uhpT (ONV75_01670): MFS transporter, OPA family, hexose phosphate transport protein UhpT [K07784]
- dltC (ONV75_03395): D-alanine--poly(phosphoribitol) ligase subunit 2 [K14188; EC 6.1.1.13]
